One subsystem of Model Exported from COBRA Toolbox (emilpaulitz/PCM), a genome-scale metabolic model of an organism or community that the file does not name: 6 reactions and 4 genes.

1. L-glutamate:ferredoxin oxidoreductase (transaminating), EC 1.4.7.1
   alpha-Ketoglutarate, 2-Oxoglutarate + Glutamine + 2 H+, proton + 2 Reduced ferredoxin + 0.30047 prot_G00565 → 2 Glutamate + 2 Oxidized ferredoxin  (chloroplast)
   Genes: ATTul_0_2G40030

2. L-glutamate:ferredoxin oxidoreductase (transaminating), EC 1.4.7.1
   alpha-Ketoglutarate, 2-Oxoglutarate + Glutamine + 2 H+, proton + 2 Reduced ferredoxin + 0.298901 prot_G01443 → 2 Glutamate + 2 Oxidized ferredoxin  (chloroplast)
   Genes: ATTul_0_5G12960

3. L-glutamate:ferredoxin oxidoreductase (transaminating), EC 1.4.7.1
   alpha-Ketoglutarate, 2-Oxoglutarate + Glutamine + 2 H+, proton + 2 Reduced ferredoxin + 0.40953 prot_G01286 → 2 Glutamate + 2 Oxidized ferredoxin  (chloroplast)
   Genes: ATTul_0_5G51990

4. acetyl-CoA:oxaloacetate C-acetyltransferase (thioester-hydrolysing), EC 2.3.3.1, 2.3.3.3, 2.3.3.5, 2.3.3.16
   H2O, water + [FA0705] CoA 2:0 [Acetyl coenzyme A] + Oxaloacetate + 0.447474 prot_standard → H+, proton + Citrate + CoA  (chloroplast)

5. citrate hydro-lyase (cis-aconitate-forming), EC 4.2.1.3
   Citrate + 4.73255 prot_G00651 → H2O, water + cis-Aconitate  (chloroplast)
   Genes: ATTul_0_2G13810

6. citrate hydro-lyase (cis-aconitate-forming) (reversible), EC 4.2.1.3
   H2O, water + cis-Aconitate + 4.82356 prot_G00651 → Citrate  (chloroplast)
   Genes: ATTul_0_2G13810

Subsystem: MetaCyc:nitrogen remobilization from senescing leaves